# Aminoacyl-tRNA biosynthesis - Enterococcus sp. CR-Ec1
KEGG pathway eni00970
Organism: Enterococcus sp. CR-Ec1 (Prokaryotes > Bacteria > Bacilli > Enterococcus)
The steps and any description are KEGG's general ones. This genome's genes are matched to them by orthology.
Only part of this genome's gene assignments is listed here.
Class: Genetic Information Processing > Translation

Reactions
- L-Asparaginyl-tRNA(Asn) => L-Aspartyl-tRNA(Asn). L-Asparaginyl-tRNA(Asn) + L-Glutamate + Orthophosphate + ADP <=> L-Aspartyl-tRNA(Asn) + L-Glutamine + ATP + H2O (R04212, EC 6.3.5.6). Catalysed by aspartyl-tRNA(Asn)/glutamyl-tRNA(Gln) amidotransferase subunit A: gatA (CXM95_09575); aspartyl-tRNA(Asn)/glutamyl-tRNA(Gln) amidotransferase subunit C: CXM95_09580.
- L-Cysteine => L-Cysteinyl-tRNA(Cys). ATP + L-Cysteine + tRNA(Cys) <=> AMP + Diphosphate + L-Cysteinyl-tRNA(Cys) (R03650, EC 6.1.1.16). Catalysed by cysteinyl-tRNA synthetase: cysS (CXM95_00130).
- L-Glutamate => L-Glutamyl-tRNA(Gln). ATP + L-Glutamate + tRNA(Gln) <=> AMP + Diphosphate + L-Glutamyl-tRNA(Gln) (R03651, EC 6.1.1.24). Catalysed by nondiscriminating glutamyl-tRNA synthetase: CXM95_00120.
- Glutaminyl-tRNA => L-Glutamyl-tRNA(Gln). Glutaminyl-tRNA + L-Glutamate + Orthophosphate + ADP <=> L-Glutamyl-tRNA(Gln) + L-Glutamine + ATP + H2O (R03905, EC 6.3.5.7). Catalysed by aspartyl-tRNA(Asn)/glutamyl-tRNA(Gln) amidotransferase subunit A: gatA; aspartyl-tRNA(Asn)/glutamyl-tRNA(Gln) amidotransferase subunit C: CXM95_09580.
- Glycine => Glycyl-tRNA(Gly). ATP + Glycine + tRNA(Gly) <=> AMP + Diphosphate + Glycyl-tRNA(Gly) (R03654, EC 6.1.1.14). Catalysed by glycyl-tRNA synthetase alpha chain: glyQ (CXM95_10460).
- L-Histidine => L-Histidyl-tRNA(His). ATP + L-Histidine + tRNA(His) <=> AMP + Diphosphate + L-Histidyl-tRNA(His) (R03655, EC 6.1.1.21). Catalysed by histidyl-tRNA synthetase: CXM95_15090.
- L-Lysine => L-Lysyl-tRNA. ATP + L-Lysine + tRNA(Lys) <=> AMP + Diphosphate + L-Lysyl-tRNA (R03658, EC 6.1.1.6). Catalysed by lysyl-tRNA synthetase, class II: lysS (CXM95_16655).
- L-Methionine => L-Methionyl-tRNA. ATP + L-Methionine + tRNA(Met) <=> AMP + Diphosphate + L-Methionyl-tRNA (R03659, EC 6.1.1.10). Catalysed by methionyl-tRNA synthetase: CXM95_15395.
- L-Phenylalanine => L-Phenylalanyl-tRNA(Phe). ATP + L-Phenylalanine + tRNA(Phe) <=> AMP + Diphosphate + L-Phenylalanyl-tRNA(Phe) (R03660, EC 6.1.1.20). Catalysed by phenylalanyl-tRNA synthetase alpha chain: CXM95_08185.
- L-Tryptophan => L-Tryptophanyl-tRNA(Trp). ATP + L-Tryptophan + tRNA(Trp) <=> AMP + Diphosphate + L-Tryptophanyl-tRNA(Trp) (R03664, EC 6.1.1.2). Catalysed by tryptophanyl-tRNA synthetase: trpS (CXM95_08200).
- L-Glutamate => L-Glutamyl-tRNA(Glu). tRNA(Glu) + L-Glutamate + ATP <=> L-Glutamyl-tRNA(Glu) + Diphosphate + AMP (R05578, EC 6.1.1.24). Catalysed by nondiscriminating glutamyl-tRNA synthetase: CXM95_00120.

Other genes on the map
- CXM95_05365: tRNA-Asp [K14221]
- CXM95_18190: tRNA-Thr [K14234]
- CXM95_13195: tRNA-Tyr [K14236]
